One subsystem of YK0002 (franciscozorrilla/melanie_screen_GEMs), a genome-scale metabolic model of an organism or community that the file does not name: 15 reactions and 18 genes.
The model file names no subsystems; reactions are grouped by the subsystem or pathway that their identifiers have in BiGG, VMH, KEGG or MetaCyc, so a group may be only a fragment of its pathway.

reaction | equation | compartment | EC | gene rule | PMID
Acetyl-CoA C-acetyltransferase | 2 Acetyl-CoA <=> Acetoacetyl-CoA + Coenzyme A | cytosol | 2.3.1.9 | - | -
Acetyl-CoA carboxylase | Acetyl-CoA + ATP + Bicarbonate => ADP + H+ + Malonyl-CoA + Phosphate | cytosol | 6.4.1.2 | NZ_CP030105_1_1039 or NZ_CP030105_1_174 or (NZ_CP030105_1_1039 and NZ_CP030105_1_1041) or (NZ_CP030105_1_1041 and NZ_CP030105_1_1043) or (NZ_CP030105_1_1042 and NZ_CP030105_1_175) or (NZ_CP030105_1_172 and NZ_CP030105_1_173) or (NZ_CP030105_1_1039 and NZ_CP030105_1_1042 and NZ_CP030105_1_175) or (NZ_CP030105_1_1041 and NZ_CP030105_1_1042 and NZ_CP030105_1_1043) or (NZ_CP030105_1_1039 and NZ_CP030105_1_1041 and NZ_CP030105_1_1042 and NZ_CP030105_1_1043) or (NZ_CP030105_1_1041 and NZ_CP030105_1_1042 and NZ_CP030105_1_1043 and NZ_CP030105_1_2984) | -
Malonyl-CoA-ACP transacylase | Acyl carrier protein + Malonyl-CoA <=> Coenzyme A + Malonyl-[acyl-carrier protein] | cytosol | 2.3.1.86 | NZ_CP030105_1_1035 or NZ_CP030105_1_1036 or (NZ_CP030105_1_1001 and NZ_CP030105_1_1036) | -
Fatty acid biosynthesis (n-C12:0) | Acetoacetyl-ACP + 14 H+ + 4 Malonyl-[acyl-carrier protein] + 10 Nicotinamide adenine dinucleotide phosphate - reduced => 4 Acyl carrier protein + 4 CO2 + Dodecanoyl-ACP (n-C12:0ACP) + 5 H2O + 10 Nicotinamide adenine dinucleotide phosphate | cytosol | - | NZ_CP030105_1_1044 and NZ_CP030105_1_2645 | -
Acetyl-CoA ACP transacylase | Acyl carrier protein + Acetyl-CoA <=> Acetyl-ACP + Coenzyme A | cytosol | 2.3.1.86 | NZ_CP030105_1_1001 or NZ_CP030105_1_1034 or NZ_CP030105_1_1038 or NZ_CP030105_1_171 or (NZ_CP030105_1_1035 and NZ_CP030105_1_171) | -
Beta-ketoacyl-ACP synthase | Acetyl-ACP + H+ + Malonyl-[acyl-carrier protein] => Acyl carrier protein + Acetoacetyl-ACP + CO2 | cytosol | 2.3.1.86 | NZ_CP030105_1_1034 or NZ_CP030105_1_1038 or NZ_CP030105_1_171 | -
Fatty acid biosynthesis (n-C14:0) | Acetoacetyl-ACP + 17 H+ + 5 Malonyl-[acyl-carrier protein] + 12 Nicotinamide adenine dinucleotide phosphate - reduced => 5 Acyl carrier protein + 5 CO2 + 6 H2O + Myristoyl-ACP (n-C14:0ACP) + 12 Nicotinamide adenine dinucleotide phosphate | cytosol | - | NZ_CP030105_1_1044 and NZ_CP030105_1_2645 | -
Fatty acid biosynthesis (n-C14:1) | Acetoacetyl-ACP + 16 H+ + 5 Malonyl-[acyl-carrier protein] + 11 Nicotinamide adenine dinucleotide phosphate - reduced => 5 Acyl carrier protein + 5 CO2 + 6 H2O + 11 Nicotinamide adenine dinucleotide phosphate + Cis-tetradec-7-enoyl-[acyl-carrier protein] (n-C14:1) | cytosol | - | NZ_CP030105_1_1044 and NZ_CP030105_1_2645 | -
Fatty acid biosynthesis (n-C16:0) | Acetoacetyl-ACP + 20 H+ + 6 Malonyl-[acyl-carrier protein] + 14 Nicotinamide adenine dinucleotide phosphate - reduced => 6 Acyl carrier protein + 6 CO2 + 7 H2O + 14 Nicotinamide adenine dinucleotide phosphate + Palmitoyl-ACP (n-C16:0ACP) | cytosol | - | NZ_CP030105_1_1044 and NZ_CP030105_1_2645 | -
Fatty acid biosynthesis (n-C16:1) | Acetoacetyl-ACP + 19 H+ + 6 Malonyl-[acyl-carrier protein] + 13 Nicotinamide adenine dinucleotide phosphate - reduced => 6 Acyl carrier protein + 6 CO2 + 7 H2O + Cis-hexadec-9-enoyl-[acyl-carrier protein] (n-C16:1) + 13 Nicotinamide adenine dinucleotide phosphate | cytosol | - | NZ_CP030105_1_1044 and NZ_CP030105_1_2645 | -
Fatty acid biosynthesis (n-C18:1) | Acetoacetyl-ACP + 22 H+ + 7 Malonyl-[acyl-carrier protein] + 15 Nicotinamide adenine dinucleotide phosphate - reduced => 7 Acyl carrier protein + 7 CO2 + 8 H2O + 15 Nicotinamide adenine dinucleotide phosphate + Cis-octadec-11-enoyl-[acyl-carrier protein] (n-C18:1) | cytosol | - | NZ_CP030105_1_1044 and NZ_CP030105_1_2645 | -
3-hydroxy-myristoyl-ACP synthesis | Dodecanoyl-ACP (n-C12:0ACP) + 2 H+ + Malonyl-[acyl-carrier protein] + Nicotinamide adenine dinucleotide phosphate - reduced => (R)-3-Hydroxytetradecanoyl-[acyl-carrier protein] + Acyl carrier protein + CO2 + Nicotinamide adenine dinucleotide phosphate | cytosol | - | NZ_CP030105_1_1038 or NZ_CP030105_1_2645 or (NZ_CP030105_1_1038 and NZ_CP030105_1_2153) | -
Beta-ketoacyl-ACP synthase (2) | Acetyl-CoA + H+ + Malonyl-[acyl-carrier protein] => Acetoacetyl-ACP + CO2 + Coenzyme A | cytosol | 2.3.1.180 | NZ_CP030105_1_1034 or NZ_CP030105_1_1038 or NZ_CP030105_1_171 | -
Malonyl-ACP decarboxylase | H+ + Malonyl-[acyl-carrier protein] => Acetyl-ACP + CO2 | cytosol | 4.1.1.87 | NZ_CP030105_1_1034 or NZ_CP030105_1_1038 or NZ_CP030105_1_171 | -
Acyl-CoA dehydrogenase (butanoyl-CoA) | Butanoyl-CoA + Flavin adenine dinucleotide oxidized <=> Crotonoyl-CoA + Flavin adenine dinucleotide reduced | cytosol | 1.3.99.3 | - | -

Genes: NZ_CP030105_1_1039, NZ_CP030105_1_174, NZ_CP030105_1_1041, NZ_CP030105_1_1043, NZ_CP030105_1_1042, NZ_CP030105_1_175, NZ_CP030105_1_172, NZ_CP030105_1_173, NZ_CP030105_1_2984, NZ_CP030105_1_1001, NZ_CP030105_1_1034, NZ_CP030105_1_1038, NZ_CP030105_1_171, NZ_CP030105_1_1035, NZ_CP030105_1_1044, NZ_CP030105_1_2645, NZ_CP030105_1_2153, NZ_CP030105_1_1036

Subsystem: Membrane Lipid Metabolism